One subsystem of The Consensus Genome-Scale Metabolic Model of Yeast (ModelSEED/ModelSEEDDatabase), a genome-scale metabolic model of an organism or community that the file does not name: 11 reactions and 16 genes.

- ATP + L-methionine + tRNA(Met) → AMP + diphosphate + Met-tRNA(Met) in the mitochondrion. methionyl-tRNA synthetase (EC 6.1.1.10), encoded by COBRAProtein356. PMID 2645139. KEGG R03659; MetaNetX MNXR101488.
- ATP + H+ + sulphate → 5'-adenylyl sulfate + diphosphate in the cytoplasm. sulfate adenylyltransferase (EC 2.7.7.4), encoded by COBRAProtein491. PMID 197388. KEGG R00529; MetaNetX MNXR104240.
- H+ + NADPH + TRX1 disulphide → NADP(+) + TRX1 in the cytoplasm. thioredoxin reductase (NADPH) (EC 1.8.1.9), encoded by (COBRAProtein207 and COBRAProtein369) or (COBRAProtein207 and COBRAProtein589) or COBRAProtein207. KEGG R02016; MetaNetX MNXR104766.
- H+ + NADPH + TRX1 disulphide → NADP(+) + TRX1 in the mitochondrion. thioredoxin reductase (NADPH) (EC 1.8.1.7, 1.8.1.9), encoded by (COBRAProtein121 and COBRAProtein417) or (COBRAProtein121 and COBRAProtein853). PMID 15701801. KEGG R02016; MetaNetX MNXR104766.
- 5-methyltetrahydropteroyltri-L-glutamic acid + L-homocysteine → L-methionine + tetrahydropteroyltri-L-glutamic acid in the cytoplasm. 5-methyltetrahydropteroyltriglutamate-homocysteine S-methyltransferase (EC 2.1.1.14), encoded by COBRAProtein278. PMID 3542720. KEGG R04405; MetaNetX MNXR101555.
- ATP + L-methionine + tRNA(Met) → AMP + diphosphate + Met-tRNA(Met) in the cytoplasm. methionyl-tRNA synthetase (EC 6.1.1.10), encoded by COBRAProtein379. PMID 6304034. KEGG R03659; MetaNetX MNXR101488.
- H2O + L-cystathionine → ammonium + L-homocysteine + pyruvate in the cytoplasm. cystathionine b-lyase (EC 4.4.1.8), encoded by COBRAProtein923 or COBRAProtein322. PMID 10922376. MetaNetX MNXR96469.
- 5-methyltetrahydrofolate + L-homocysteine → H+ + L-methionine + THF in the cytoplasm. methionine synthase (EC 2.1.1.14), encoded by COBRAProtein278. PMID 16083849. KEGG R00946; MetaNetX MNXR101481.
- H2O + L-cystathionine → 2-oxobutanoate + ammonium + L-cysteine in the cytoplasm. cystathionine g-lyase (EC 4.4.1.1), encoded by COBRAProtein8. PMID 1577698. MetaNetX MNXR97012.
- L-cysteine + O-acetyl-L-homoserine → acetate + H+ + L-cystathionine in the cytoplasm. cystathionine gamma-synthase (EC 2.5.1.48), encoded by COBRAProtein508. PMID 10821189. KEGG R03217; MetaNetX MNXR95637.
- L-cysteine + O-succinyl-L-homoserine ⇌ H+ + L-cystathionine + succinate in the cytoplasm. O-succinylhomoserine lyase (L-cysteine) (EC 4.4.1.1), encoded by COBRAProtein932 or COBRAProtein933 or COBRAProtein8. PMID 8511969. KEGG R03260; MetaNetX MNXR104380.

Genes: COBRAProtein278, COBRAProtein923, COBRAProtein322, COBRAProtein8, COBRAProtein508, COBRAProtein379, COBRAProtein356, COBRAProtein932, COBRAProtein933, COBRAProtein491, COBRAProtein207, COBRAProtein369, COBRAProtein589, COBRAProtein121, COBRAProtein417, COBRAProtein853

Subsystem: Selenocompound metabolism